# Carbapenem biosynthesis - Zymomonas mobilis subsp. mobilis ZM4
KEGG pathway zmo00332
Organism: Zymomonas mobilis subsp. mobilis ZM4 (Prokaryotes > Bacteria > Alphaproteobacteria > Zymomonas)
Derived from the reference map by orthology, which does not show that the pathway is active here.
Class: Metabolism > Biosynthesis of other secondary metabolites

Carbapenems are broad-spectrum beta-lactam antibiotics, which are often considered as the antibiotics of last resort. A naturally occurring carbapenem, thienamycin, was first discovered in Streptomyces cattleya. This diagram shows how a simple carbapenem, carbapenem-3-carboxylate, is synthesized from malonyl-CoA and pyrroline-5-carboxylate. For structurally complex carbapenems, such as thienamycin, olivanic acid, epi-thienamycin and carbapenems of the OA-6129 group, uncertainty remains about the mechanism and timing for the inversion of the C-5 carbapenam bridgehead, the desaturation of the C-2/C-3 bond and the attachment of the C-2 and C-6 side chains.

Reactions:
* L-Glutamate => L-Glutamyl 5-phosphate. ATP + L-Glutamate <=> ADP + L-Glutamyl 5-phosphate (R00239, EC 2.7.2.11). Catalysed by glutamate 5-kinase: ZMO0206.
* L-Glutamyl 5-phosphate => L-Glutamate 5-semialdehyde. L-Glutamate 5-semialdehyde + Orthophosphate + NADP+ <=> L-Glutamyl 5-phosphate + NADPH + H+ (R03313, EC 1.2.1.41). Catalysed by glutamate-5-semialdehyde dehydrogenase: ZMO1661.
